Path2Models BMID000000140452: Citrate cycle (TCA cycle)
Organism: Salmonella agona (strain SL483)
26 reactions and 61 genes.
The model assigns no subsystems; reactions are grouped by the KEGG pathway of their KEGG reaction, so a group may be only a fragment of its pathway. Arrows are two-way because the pipeline did not curate directions.

1. oxalosuccinate carboxy-lyase (2-oxoglutarate-forming), EC 1.1.1.41, 1.1.1.42, 4.1.1.-
   H(+) + oxalatosuccinate(3-) <=> CO(2) + 2-oxoglutarate  (intracellular)
   Genes: SeAg_B1946 or MetaCyc_GH9O_2273_MONOMER

2. R00621, EC 1.2.4.2
   2 H(+) + 2-oxoglutarate + Thiamine diphosphate <=> CO(2) + 3-Carboxy-1-hydroxypropyl-ThPP  (intracellular)
   Genes: SeAg_B0769 or SeAg_B0176 or SeAg_B0770

3. R03316, EC 1.2.4.2
   [Dihydrolipoyllysine-residue succinyltransferase] S-succinyldihydrolipoyllysine + Thiamine diphosphate <=> 3-Carboxy-1-hydroxypropyl-ThPP + Enzyme N6-(lipoyl)lysine  (intracellular)
   Genes: SeAg_B0769 or SeAg_B0176 or SeAg_B0770

4. R03270, EC 1.2.4.1
   H(+) + [Dihydrolipoyllysine-residue acetyltransferase] S-acetyldihydrolipoyllysine + Thiamine diphosphate <=> 2-Hydroxyethyl-ThPP + Enzyme N6-(lipoyl)lysine  (intracellular)
   Genes: SeAg_B0174 or SeAg_B0175 or SeAg_B0176

5. pyruvate:thiamin diphosphate acetaldehydetransferase (decarboxylating), EC 1.2.4.1, 2.2.1.6, 4.1.1.1
   H(+) + H(+) + pyruvate + Thiamine diphosphate <=> CO(2) + 2-Hydroxyethyl-ThPP  (intracellular)
   Genes: SeAg_B0174 or SeAg_B0132 or SeAg_B0133 or SeAg_B4021 or SeAg_B4022 or SeAg_B4126 or SeAg_B4127 or SeAg_B0175 or SeAg_B0176 or MetaCyc_GH9O_188_MONOMER or MetaCyc_GH9O_2586_MONOMER

6. ATP:oxaloacetate carboxy-lyase (transphosphorylating;phosphoenolpyruvate-forming), EC 4.1.1.49
   CO(2) + ADP + phosphoenolpyruvate <=> ATP + oxaloacetate  (intracellular)
   Genes: SeAg_B3701 or SeAg_B4360 or MetaCyc_GH9O_4345_MONOMER or MetaCyc_GH9O_5094_MONOMER

7. acetyl-CoA:oxaloacetate C-acetyltransferase (thioester-hydrolysing), EC 2.3.3.1, 2.3.3.3, 4.1.3.7
   H2O + acetyl-CoA(4-) + oxaloacetate <=> H(+) + CoA + citrate  (intracellular)
   Genes: SeAg_B0764 or SeAg_B0066 or SeAg_B0067 or SeAg_B0068 or SeAg_B0661 or SeAg_B0662 or SeAg_B0663 or MetaCyc_GH9O_2799_MONOMER

8. citrate hydro-lyase (cis-aconitate-forming), EC 4.2.1.3, 4.2.1.4
   H2O + cis-aconitate(3-) <=> citrate  (intracellular)
   Genes: SeAg_B0181 or SeAg_B1437 or MetaCyc_GH9O_196_MONOMER or MetaCyc_GH9O_1536_MONOMER

9. acetyl-CoA:oxaloacetate C-acetyltransferase [(pro-S)-carboxymethyl-forming, ADP-phosphorylating], EC 2.3.3.8, 4.1.3.6
   CoA + citrate + ATP <=> acetyl-CoA(4-) + oxaloacetate + ADP + phosphate  (intracellular)
   Genes: SeAg_B0764 or SeAg_B0066 or SeAg_B0067 or SeAg_B0068 or SeAg_B0661 or SeAg_B0662 or SeAg_B0663

10. acetyl-CoA:enzyme N6-(dihydrolipoyl)lysine S-acetyltransferase, EC 2.3.1.12
   dihydrolipoylprotein + acetyl-CoA(4-) <=> CoA + [Dihydrolipoyllysine-residue acetyltransferase] S-acetyldihydrolipoyllysine  (intracellular)
   Genes: SeAg_B0175 or SeAg_B0174 or SeAg_B0176

11. pyruvate:ferredoxin 2-oxidoreductase (CoA-acetylating), EC 1.2.7.-, 1.2.7.1
   H(+) + CO(2) + reduced ferredoxin + acetyl-CoA(4-) <=> CoA + oxidized ferredoxin + pyruvate  (intracellular)
   Genes: SeAg_B0174 or SeAg_B0175 or SeAg_B0176 or SeAg_B0884 or SeAg_B0978 or SeAg_B3429 or SeAg_B1505

12. 2-oxoglutarate:ferredoxin oxidoreductase (decarboxylating), EC 1.2.7.3
   2 H(+) + CO(2) + 2 reduced ferredoxin + succinyl-CoA(5-) <=> CoA + 2 oxidized ferredoxin + 2-oxoglutarate  (intracellular)
   Genes: SeAg_B0176 or SeAg_B0769 or SeAg_B0770

13. Isocitrate:NAD+ oxidoreductase (decarboxylating), EC 1.1.1.286, 1.1.1.41
   NAD(+) + isocitrate(3-) <=> NADH(2-) + CO(2) + 2-oxoglutarate  (intracellular)
   Genes: SeAg_B1946

14. GTP:oxaloacetate carboxy-lyase (adding GTP;phosphoenolpyruvate-forming), EC 4.1.1.32
   H(+) + oxaloacetate + GTP <=> CO(2) + GDP(2-) + phosphoenolpyruvate  (intracellular)
   Genes: SeAg_B3701 or SeAg_B4360 or MetaCyc_GH9O_4345_MONOMER or MetaCyc_GH9O_5094_MONOMER

15. ITP:oxaloacetate carboxy-lyase (adding ITP; phosphoenolpyruvate-forming), EC 4.1.1.32, 4.1.1.49
   H(+) + CO(2) + phosphoenolpyruvate + IDP <=> ITP(3-) + oxaloacetate  (intracellular)
   Genes: SeAg_B3701 or SeAg_B4360

16. Succinate:CoA ligase (IDP-forming), EC 6.2.1.4
   H(+) + phosphate + IDP + succinyl-CoA(5-) <=> CoA + succinate(2-) + ITP(3-)  (intracellular)
   Genes: SeAg_B0771 or SeAg_B0772

17. Succinate:CoA ligase (ADP-forming), EC 6.2.1.4, 6.2.1.5
   ADP + phosphate + succinyl-CoA(5-) <=> CoA + succinate(2-) + ATP  (intracellular)
   Genes: SeAg_B0771 or SeAg_B0772

18. Succinate:CoA ligase (GDP-forming), EC 6.2.1.4
   H(+) + CoA + succinate(2-) + GTP <=> GDP(2-) + phosphate + succinyl-CoA(5-)  (intracellular)
   Genes: SeAg_B0771 or SeAg_B0772

19. succinyl-CoA:enzyme N6-(dihydrolipoyl)lysine S-succinyltransferase, EC 2.3.1.61
   dihydrolipoylprotein + succinyl-CoA(5-) <=> CoA + [Dihydrolipoyllysine-residue succinyltransferase] S-succinyldihydrolipoyllysine  (intracellular)
   Genes: SeAg_B0770 or SeAg_B0176 or SeAg_B0769

20. Succinate:ubiquinone oxidoreductase, EC 1.3.5.1
   succinate(2-) + Ubiquinone <=> Ubiquinol + fumarate(2-)  (intracellular)
   Genes: SeAg_B0765 or SeAg_B0766 or SeAg_B0767 or SeAg_B0768 or SeAg_B4618 or SeAg_B4619 or SeAg_B4620 or SeAg_B4621

21. (S)-malate hydro-lyase (fumarate-forming), EC 4.2.1.2
   H2O + fumarate(2-) <=> (S)-malate  (intracellular)
   Genes: SeAg_B0797 or SeAg_B0798 or SeAg_B1705 or SeAg_B1706 or SeAg_B4564 or MetaCyc_GH9O_1847_MONOMER or MetaCyc_GH9O_2758_MONOMER

22. (S)-malate:NAD+ oxidoreductase, EC 1.1.1.299, 1.1.1.37, 1.1.1.38
   H(+) + NADH(2-) + oxaloacetate <=> NAD(+) + (S)-malate  (intracellular)
   Genes: SeAg_B3550

23. enzyme N6-(dihydrolipoyl)lysine:NAD+ oxidoreductase, EC 1.8.1.4
   H(+) + NADH(2-) + Enzyme N6-(lipoyl)lysine <=> dihydrolipoylprotein + NAD(+)  (intracellular)
   Genes: SeAg_B0176 or SeAg_B0769 or SeAg_B0770 or SeAg_B0174 or SeAg_B0175

24. Pyruvate:carbon-dioxide ligase (ADP-forming), EC 6.4.1.1
   pyruvate + ATP + bicarbonate <=> H(+) + oxaloacetate + ADP + phosphate  (intracellular)
   Genes: SeAg_B0061 or SeAg_B0062 or SeAg_B0063 or SeAg_B0802 or SeAg_B0804 or SeAg_B3542 or SeAg_B3543 or SeAg_B3544

25. Isocitrate:NADP+ oxidoreductase, EC 1.1.1.42
   H(+) + oxalatosuccinate(3-) + NADPH <=> NADP(+) + isocitrate(3-)  (intracellular)
   Genes: SeAg_B1946

26. isocitrate hydro-lyase (cis-aconitate-forming), EC 4.2.1.3
   H2O + cis-aconitate(3-) <=> isocitrate(3-)  (intracellular)
   Genes: SeAg_B0181 or SeAg_B1437

Genes: SeAg_B0174, SeAg_B0132, SeAg_B0133, SeAg_B4021, SeAg_B4022, SeAg_B4126, SeAg_B4127, SeAg_B0175, SeAg_B0176, MetaCyc_GH9O_188_MONOMER, MetaCyc_GH9O_2586_MONOMER, SeAg_B0769, SeAg_B0770, SeAg_B3701, SeAg_B4360, MetaCyc_GH9O_4345_MONOMER, MetaCyc_GH9O_5094_MONOMER, SeAg_B0771, SeAg_B0772, SeAg_B1946, MetaCyc_GH9O_2273_MONOMER, SeAg_B0797, SeAg_B0798, SeAg_B1705, SeAg_B1706, SeAg_B4564, MetaCyc_GH9O_1847_MONOMER, MetaCyc_GH9O_2758_MONOMER, SeAg_B0181, SeAg_B1437, MetaCyc_GH9O_196_MONOMER, MetaCyc_GH9O_1536_MONOMER, SeAg_B0764, SeAg_B0066, SeAg_B0067, SeAg_B0068, SeAg_B0661, SeAg_B0662, SeAg_B0663, MetaCyc_GH9O_2799_MONOMER, SeAg_B3550, SeAg_B0884, SeAg_B0978, SeAg_B3429, SeAg_B1505, SeAg_B0061, SeAg_B0062, SeAg_B0063, SeAg_B0802, SeAg_B0804, SeAg_B3542, SeAg_B3543, SeAg_B3544, SeAg_B0765, SeAg_B0766, SeAg_B0767, SeAg_B0768, SeAg_B4618, SeAg_B4619, SeAg_B4620, SeAg_B4621